A KEGG organism pathway
Organism: Myotis myotis (greater mouse-eared bat) (Eukaryotes > Animals > Mammals > Chiroptera) (part 15 of 15)
The steps and any description are KEGG's general ones. This genome's genes are matched to them by orthology.

Further reactions
- N-Acetyl-D-galactosamine <=> N-Acetyl-alpha-D-galactosamine 1-phosphate. N-Acetyl-D-galactosamine + ATP <=> N-Acetyl-alpha-D-galactosamine 1-phosphate + ADP (R08967, EC 2.7.1.157). Catalysed by N-acetylgalactosamine kinase: GALK2 (118651584).
- Links Long-chain acyl-CoA and CoA. Long-chain acyl-CoA + H2O <=> Long-chain fatty acid + CoA (R09450, EC 3.1.2.2). Catalysed by acyl-coenzyme A thioesterase 1/2/4: 118657803, ACOT4; acyl-coenzyme A thioesterase THEM4: THEM4 (118673388); acyl-coenzyme A thioesterase 7: ACOT7; acyl-coenzyme A thioesterase THEM5: THEM5 (118673637); acyl-coenzyme A thioesterase MBLAC2: MBLAC2 (118656943).
- FADH2 <=> FAD. FAD + NADPH + H+ <=> FADH2 + NADP+ (R09520, EC 1.5.1.30). Catalysed by biliverdin reductase / flavin reductase: BLVRB.
- Phosphatidylinositol-3,4,5-trisphosphate <=> 1-Phosphatidyl-1D-myo-inositol 3,4-bisphosphate. Phosphatidylinositol-3,4,5-trisphosphate + H2O <=> 1-Phosphatidyl-1D-myo-inositol 3,4-bisphosphate + Orthophosphate (R09827, EC 3.1.3.36, 3.1.3.86). Catalysed by inositol polyphosphate 5-phosphatase INPP5B/F: OCRL, INPP5B; phosphatidylinositol-3,4,5-trisphosphate 5-phosphatase 1: INPP5D (118661424); phosphatidylinositol-3,4,5-trisphosphate 5-phosphatase 2: INPPL1 (118664697); inositol polyphosphate 5-phosphatase INPP5E: INPP5E; synaptojanin: SYNJ2, SYNJ1.
- Leukotriene C4 <=> Leukotriene D4. Leukotriene C4 + H2O <=> Leukotriene D4 + L-Glutamate (R09875, EC 3.4.19.14). Catalysed by gamma-glutamyltranspeptidase / glutathione hydrolase / leukotriene-C4 hydrolase: GGT5, 118655532.
- 2,3-Epoxymenaquinone <=> Menaquinol. 2,3-Epoxymenaquinone + Gla protein + H2O <=> Menaquinol + Gla protein precursor + CO2 + Oxygen (R09991, EC 4.1.1.90). Catalysed by vitamin K-dependent gamma-carboxylase: GGCX.
- 2,3-Epoxymenaquinone <=> Menaquinone. 2,3-Epoxymenaquinone + Dithiothreitol <=> Menaquinone + Oxidized dithiothreitol + H2O (R09992, EC 1.17.4.4). Catalysed by vitamin-K-epoxide reductase (warfarin-sensitive): VKORC1, VKORC1L1.
- Linamarin <=> Acetone cyanohydrin. Linamarin + H2O <=> Acetone cyanohydrin + beta-D-Glucose (R10040, EC 3.2.1.21). Catalysed by beta-glucosidase: 118650498.
- N-Acetylaspartylglutamylglutamate <=> N-Acetylaspartylglutamate. N-Acetylaspartylglutamylglutamate + H2O <=> N-Acetylaspartylglutamate + L-Glutamate (R10688, EC 3.4.17.21). Catalysed by glutamate carboxypeptidase II (folate hydrolase 1): FOLH1B (118664536).
- N-Acetylaspartylglutamate <=> N-Acetyl-L-aspartate. ATP + N-Acetyl-L-aspartate + L-Glutamate <=> ADP + Orthophosphate + N-Acetylaspartylglutamate (R10678, EC 6.3.2.41, 6.3.2.42). Catalysed by beta-citrylglutamate/N-acetylaspartylglutamate synthase: RIMKLB; N-acetylaspartylglutamate/N-acetylaspartylglutamylglutamate synthase: RIMKLA (118677485).
- N-Acetylaspartylglutamate <=> N-Acetyl-L-aspartate. N-Acetylaspartylglutamate + H2O <=> N-Acetyl-L-aspartate + L-Glutamate (R10687, EC 3.4.17.21). Catalysed by glutamate carboxypeptidase II (folate hydrolase 1): FOLH1B.
- N-Acetylaspartylglutamylglutamate <=> N-Acetylaspartylglutamate. ATP + N-Acetylaspartylglutamate + L-Glutamate <=> ADP + Orthophosphate + N-Acetylaspartylglutamylglutamate (R10693, EC 6.3.2.42). Catalysed by N-acetylaspartylglutamate/N-acetylaspartylglutamylglutamate synthase: RIMKLA.
- Very-long-chain (3R)-3-hydroxyacyl-CoA <=> Very-long-chain 3-oxoacyl-CoA. Very-long-chain (3R)-3-hydroxyacyl-CoA + NADP+ <=> Very-long-chain 3-oxoacyl-CoA + NADPH + H+ (R10826, EC 1.1.1.330). Catalysed by 17beta-estradiol 17-dehydrogenase / very-long-chain 3-oxoacyl-CoA reductase: HSD17B12, 118674807.
- Very-long-chain (3R)-3-hydroxyacyl-CoA <=> Very-long-chain trans-2,3-dehydroacyl-CoA. Very-long-chain (3R)-3-hydroxyacyl-CoA <=> Very-long-chain trans-2,3-dehydroacyl-CoA + H2O (R10827, EC 4.2.1.134). Catalysed by very-long-chain (3R)-3-hydroxyacyl-CoA dehydratase: HACD3 (118653989), HACD4 (118667582), HACD1 (118674274), HACD2 (118675394).
- 1-Phosphatidyl-1D-myo-inositol 3,5-bisphosphate <=> 1-Phosphatidyl-1D-myo-inositol 5-phosphate. 1-Phosphatidyl-1D-myo-inositol 3,5-bisphosphate + H2O <=> 1-Phosphatidyl-1D-myo-inositol 5-phosphate + Orthophosphate (R10928, EC 3.1.3.95). Catalysed by myotubularin: MTM1; myotubularin-related protein 1/2: MTMR1 (118653641), MTMR2 (118664487); myotubularin-related protein 3/4: MTMR4 (118671717), MTMR3 (118678273); myotubularin-related protein 6/7/8: MTMR7 (118649487), MTMR6 (118649665); myotubularin-related protein 14: MTMR14 (118668032).
- 1-Phosphatidyl-1D-myo-inositol 5-phosphate <=> 1-Phosphatidyl-D-myo-inositol 4,5-bisphosphate. ATP + 1-Phosphatidyl-1D-myo-inositol 5-phosphate <=> ADP + 1-Phosphatidyl-D-myo-inositol 4,5-bisphosphate (R05803, EC 2.7.1.149). Catalysed by 1-phosphatidylinositol-5-phosphate 4-kinase: PIP4K2C (118650011), PIP4K2B (118671559), PIP4K2A (118673985).
- (S)-2-Aminobutanoate <=> 2-Oxobutanoate. (S)-2-Aminobutanoate + 2-Oxoglutarate <=> 2-Oxobutanoate + L-Glutamate (R10991, EC 2.6.1.42). Catalysed by branched-chain amino acid aminotransferase: BCAT1, BCAT2.
- (S)-2-Aminobutanoate <=> 2-Oxobutanoate. L-Alanine + 2-Oxobutanoate <=> Pyruvate + (S)-2-Aminobutanoate (R10992, EC 2.6.1.44). Catalysed by alanine-glyoxylate transaminase / (R)-3-amino-2-methylpropionate-pyruvate transaminase: AGXT2.
- (S)-2-Aminobutanoate <=> gamma-L-Glutamyl-L-2-aminobutyrate. ATP + L-Glutamate + (S)-2-Aminobutanoate <=> ADP + Orthophosphate + gamma-L-Glutamyl-L-2-aminobutyrate (R10993, EC 6.3.2.2). Catalysed by glutamate---cysteine ligase catalytic subunit: GCLC; glutamate---cysteine ligase regulatory subunit: GCLM.
- gamma-L-Glutamyl-L-2-aminobutyrate <=> Ophthalmate. ATP + gamma-L-Glutamyl-L-2-aminobutyrate + Glycine <=> ADP + Orthophosphate + Ophthalmate (R10994, EC 6.3.2.3). Catalysed by glutathione synthase: GSS.
- Isomaltose <=> D-Glucose. Isomaltose + H2O <=> alpha-D-Glucose + D-Glucose (R01718, EC 3.2.1.10). Catalysed by sucrase-isomaltase: SI.
- 1-Phosphatidyl-1D-myo-inositol 3,5-bisphosphate <=> 1-Phosphatidyl-1D-myo-inositol 3-phosphate. 1-Phosphatidyl-1D-myo-inositol 3,5-bisphosphate + H2O <=> 1-Phosphatidyl-1D-myo-inositol 3-phosphate + Orthophosphate (R12124, EC 3.1.3.-). Catalysed by phosphatidylinositol 3,5-bisphosphate 5-phosphatase: FIG4 (118660230).
- Polyprenol <=> Dolichol. Dolichol + NADP+ <=> Polyprenol + NADPH + H+ (R12299, EC 1.3.1.94). Catalysed by 3-oxo-5-alpha-steroid 4-dehydrogenase 3 / polyprenol reductase: SRD5A3.
- Dolichol <=> Dolichyl phosphate. CTP + Dolichol <=> CDP + Dolichyl phosphate (R01018, EC 2.7.1.108). Catalysed by dolichol kinase: DOLK (118666984), 118679018.
- Dolichol <=> Dolichal. Dolichol + NADP+ <=> Dolichal + NADPH + H+ (R13403, EC 1.1.1.441). Catalysed by polyprenol dehydrogenase [NAD(P)H]: DHRSX (118657308).
- Dolichal <=> ditrans,polycis-Polyprenal. Dolichal + NADP+ <=> ditrans,polycis-Polyprenal + NADPH + H+ (R13444, EC 1.3.1.94). Catalysed by 3-oxo-5-alpha-steroid 4-dehydrogenase 3 / polyprenol reductase: SRD5A3.
- C22972 <=> C22966 + Hexadecanoic acid. C22972 + H2O <=> C22966 + Hexadecanoic acid (R12687, EC 3.-.-.-). Catalysed by GPI inositol-deacylase: PGAP1.
- C22966 <=> C22967. C22966 + H2O <=> C22967 + Unsaturated fatty acid (R13395, EC 3.1.1.-). Catalysed by post-GPI attachment to proteins factor 3: PGAP3.
- Daidzin <=> Daidzein. Daidzin + H2O <=> Daidzein + beta-D-Glucose (R13051, EC 3.2.1.21). Catalysed by beta-glucosidase: 118650498.
- Sialyl-3-paragloboside <=> IV4GalNAcb-SPG ganglioside. Sialyl-3-paragloboside + UDP-N-acetyl-D-galactosamine <=> IV4GalNAcb-SPG ganglioside + UDP (R13169, EC 2.4.1.165). Catalysed by beta-1,4-N-acetylgalactosaminyltransferase 2: B4GALNT2 (118672372).
- Globo-H <=> Globo-A. Globo-H + UDP-N-acetyl-D-galactosamine <=> Globo-A + UDP (R13171, EC 2.4.1.40). Catalysed by histo-blood group ABO system transferase: ABO.
- Globo-H <=> Globo-B. Globo-H + UDP-D-galactose <=> Globo-B + UDP (R13172, EC 2.4.1.37). Catalysed by histo-blood group ABO system transferase: ABO.
- 5alpha-Pregnane-3,20-dione <=> 5alpha-Pregnan-17alpha-ol-3,20-dione. 5alpha-Pregnane-3,20-dione + [Reduced NADPH---hemoprotein reductase] + Oxygen <=> 5alpha-Pregnan-17alpha-ol-3,20-dione + [Oxidized NADPH---hemoprotein reductase] + H2O (R13212, EC 1.14.14.19). Catalysed by steroid 17alpha-monooxygenase / 17alpha-hydroxyprogesterone deacetylase: 118670308.
- (GlcN)1 (Man)3 (EtN)2 (P)2 (protein)1 (Ino-P)1 <=> (GalNAc)1 (GlcN)1 (Man)3 (EtN)2 (P)2 (protein)1 (Ino-P)1. UDP-N-acetyl-D-galactosamine + G13046 <=> UDP + G13350 (R13390). Catalysed by post-GPI attachment to proteins factor 4: PGAP4 (118667240).
- (GalNAc)1 (GlcN)1 (Man)3 (EtN)2 (P)2 (protein)1 (Ino-P)1 <=> (Gal)1 (GalNAc)1 (GlcN)1 (Man)3 (EtN)2 (P)2 (protein)1 (Ino-P)1. UDP-D-galactose + G13350 <=> UDP + G13351 (R13391, EC 2.4.1.62). Catalysed by ganglioside galactosyltransferase: B3GALT4.
- Polyprenol <=> ditrans,polycis-Polyprenal. Polyprenol + NAD+ <=> ditrans,polycis-Polyprenal + NADH + H+ (R13402, EC 1.1.1.441). Catalysed by polyprenol dehydrogenase [NAD(P)H]: DHRSX.
- 21-Deoxycortisol <=> 11beta-Hydroxyandrost-4-ene-3,17-dione. 21-Deoxycortisol + [Reduced NADPH---hemoprotein reductase] + Oxygen <=> 11beta-Hydroxyandrost-4-ene-3,17-dione + Acetate + [Oxidized NADPH---hemoprotein reductase] + H2O (R13460, EC 1.14.14.32). Catalysed by steroid 17alpha-monooxygenase / 17alpha-hydroxyprogesterone deacetylase: 118670308.
- Acyl-[acyl-carrier protein] + Malonyl-[acyl-carrier protein] <=> 3-Oxoacyl-[acyl-carrier protein] + CO2 + Acyl-carrier protein (R02768, EC 2.3.1.179). Catalysed by 3-oxoacyl-[acyl-carrier-protein] synthase II: OXSM.

Other genes on the map
- 118674548: cytochrome b-c1 complex subunit Rieske, mitochondrial [K00411; EC 7.1.1.8]
- CYTB (26889534): cytochrome b [K00412]
- 118653082: ubiquinol-cytochrome c reductase cytochrome c1 subunit [K00413]
- 118658381: ubiquinol-cytochrome c reductase cytochrome c1 subunit [K00413]
- 118676147: ubiquinol-cytochrome c reductase cytochrome c1 subunit [K00413]
- 118668510: cytochrome b-c1 complex subunit 1, mitochondrial [K00414]
- 118656194: cytochrome b-c1 complex subunit 2, mitochondrial isoform X1 [K00415]
- 118677282: ubiquinol-cytochrome c reductase subunit 6 [K00416]
- 118658665: ubiquinol-cytochrome c reductase subunit 7 [K00417]
- 118670644: ubiquinol-cytochrome c reductase subunit 7 [K00417]
- 118658647: ubiquinol-cytochrome c reductase subunit 8 [K00418]
- 118678367: ubiquinol-cytochrome c reductase subunit 9 [K00419]
- 118658907: ubiquinol-cytochrome c reductase subunit 10 [K00420]
- 118678145: ubiquinol-cytochrome c reductase subunit 10 [K00420]
- SCD (118669851): acyl-CoA desaturase [K00507; EC 1.14.19.1]
- SCD5 (118670632): stearoyl-CoA desaturase 5 [K00507; EC 1.14.19.1]
- B3GAT1 (118678546): galactosylgalactosylxylosylprotein 3-beta-glucuronosyltransferase 1 isoform X1 [K00735; EC 2.4.1.135]
- ST6GAL2 (118675025): beta-galactoside alpha-2,6-sialyltransferase 2 [K00779; EC 2.4.3.1]
- ATP4A (118674738): potassium-transporting ATPase alpha chain 1 [K01542; EC 7.2.2.19]
- ATP4B (118659640): potassium-transporting ATPase subunit beta [K01543; EC 7.2.2.19]
- ATP12A (118651209): potassium-transporting ATPase alpha chain 2 isoform X1 [K01544; EC 7.2.2.19]
- GLCE (118654570): D-glucuronyl C5-epimerase [K01793; EC 5.1.3.17]
- ATP8 (26889528): ATP synthase F0 subunit 8 [K02125]
- ATP6 (26889504): ATP synthase F0 subunit 6 [K02126]
- ATP5PB (118672708): ATP synthase F(0) complex subunit B1, mitochondrial [K02127]
- ATP5MC2 (118651236): ATP synthase F(0) complex subunit C2, mitochondrial isoform X1 [K02128]
- 118657855: F-type H+-transporting ATPase subunit c [K02128]
- ATP5MC3 (118661898): ATP synthase F(0) complex subunit C3, mitochondrial [K02128]
- 118663441: F-type H+-transporting ATPase subunit c [K02128]
- 118670790: F-type H+-transporting ATPase subunit c [K02128]
- ATP5MC1 (118671931): ATP synthase F(0) complex subunit C1, mitochondrial isoform X1 [K02128]
- ATP5ME (118665124): ATP synthase subunit e, mitochondrial [K02129]
- 118666138: F-type H+-transporting ATPase subunit f [K02130]
- 118673185: F-type H+-transporting ATPase subunit f [K02130]
- 118675884: F-type H+-transporting ATPase subunit f [K02130]
- 118655681: F-type H+-transporting ATPase subunit 6 [K02131]
- ATP5PF (118675387): ATP synthase-coupling factor 6, mitochondrial [K02131]
- ATP5F1A (118662999): ATP synthase subunit alpha, mitochondrial [K02132]
- ATP5F1B (118650906): ATP synthase subunit beta, mitochondrial [K02133; EC 7.1.2.2]
- 118649386: F-type H+-transporting ATPase subunit delta [K02134]
- ATP5F1D (118659348): ATP synthase subunit delta, mitochondrial [K02134]
- ATP5F1E (118662963): ATP synthase subunit epsilon, mitochondrial [K02135]
- 118672074: F-type H+-transporting ATPase subunit epsilon [K02135]
- ATP5F1C (118672118): ATP synthase subunit gamma, mitochondrial isoform X1 [K02136]
- ATP5PO (118676997): ATP synthase subunit O, mitochondrial [K02137]
- 118665670: F-type H+-transporting ATPase subunit d [K02138]
- ATP5PD (118671446): ATP synthase subunit d, mitochondrial [K02138]
- ATP5MG (118664236): ATP synthase subunit g, mitochondrial [K02140]
- ATP6V1H (118670820): V-type proton ATPase subunit H isoform X1 [K02144]
- ATP6V1A (118676142): V-type proton ATPase catalytic subunit A [K02145; EC 7.1.2.2]
- ATP6V0D2 (118670455): V-type proton ATPase subunit d 2 [K02146]
- ATP6V0D1 (118674875): V-type proton ATPase subunit d 1 [K02146]
- ATP6V1B2 (118657996): V-type proton ATPase subunit B, brain isoform [K02147]
- ATP6V1B1 (118668877): V-type proton ATPase subunit B, kidney isoform [K02147]
- ATP6V1C2 (118669278): V-type proton ATPase subunit C 2 isoform X1 [K02148]
- ATP6V1C1 (118670702): V-type proton ATPase subunit C 1 isoform X1 [K02148]
- ATP6V1D (118656775): V-type proton ATPase subunit D isoform X1 [K02149]
- ATP6V1E1 (118650310): V-type proton ATPase subunit E 1 isoform X1 [K02150]
- ATP6V1E2 (118669485): V-type proton ATPase subunit E 2 [K02150]
- ATP6V1F (118666428): V-type proton ATPase subunit F isoform X1 [K02151]
- 118666304: V-type H+-transporting ATPase subunit G [K02152]
- ATP6V1G1 (118667098): V-type proton ATPase subunit G 1 [K02152]
- 118667222: V-type H+-transporting ATPase subunit G [K02152]
- ATP6V1G3 (118678759): V-type proton ATPase subunit G 3 [K02152]
- ATP6V1G2 (118679590): V-type proton ATPase subunit G 2 [K02152]
- ATP6V0E1 (118658031): V-type proton ATPase subunit e 1 [K02153]
- 118662111: V-type H+-transporting ATPase subunit e [K02153]
- ATP6V0E2 (118665948): V-type proton ATPase subunit e 2 [K02153]
- ATP6V0A2 (118655501): V-type proton ATPase 116 kDa subunit a2 isoform X1 [K02154]
- TCIRG1 (118665201): V-type proton ATPase 116 kDa subunit a3 [K02154]
- ATP6V0A4 (118666617): V-type proton ATPase 116 kDa subunit a isoform X1 [K02154]
- ATP6V0A1 (118671503): V-type proton ATPase 116 kDa subunit a1 isoform X1 [K02154]
- ATP6V0C (118655969): V-type proton ATPase 16 kDa proteolipid subunit [K02155]
- COX1 (26889525): cytochrome c oxidase subunit I [K02256; EC 7.1.1.9]
- 118671762: cytochrome c oxidase assembly protein subunit 11 [K02258]
- 118676749: cytochrome c oxidase assembly protein subunit 17 [K02260]
- COX2 (26889527): cytochrome c oxidase subunit II [K02261]
- COX3 (26889505): cytochrome c oxidase subunit III [K02262]
- 118663651: cytochrome c oxidase subunit 4 [K02263]
- 118674112: cytochrome c oxidase subunit 4 [K02263]
- 118675843: cytochrome c oxidase subunit 5a [K02264]
- 118676017: cytochrome c oxidase subunit 5a [K02264]
- 118652480: cytochrome c oxidase subunit 5b [K02265]
- 118656385: cytochrome c oxidase subunit 6a [K02266]
- 118657409: cytochrome c oxidase subunit 6a [K02266]
- 118678114: cytochrome c oxidase subunit 6a [K02266]
- 118655199: cytochrome c oxidase subunit 6b [K02267]
- 118666421: cytochrome c oxidase subunit 6b [K02267]
- 118669352: cytochrome c oxidase subunit 6b [K02267]
- 118674654: cytochrome c oxidase subunit 6b [K02267]
- 118670671: cytochrome c oxidase subunit 6c [K02268]
- 118671315: cytochrome c oxidase subunit 6c [K02268]
- 118660137: cytochrome c oxidase subunit 7a [K02270]
- COX7A2L (118669062): cytochrome c oxidase subunit 7a [K02270]
- 118674194: cytochrome c oxidase subunit 7a [K02270]
- 118651610: cytochrome c oxidase subunit 7b [K02271]
- 118654460: cytochrome c oxidase subunit 7b [K02271]
- 118656735: cytochrome c oxidase subunit 7c [K02272]
- 118665381: cytochrome c oxidase subunit 8 [K02273]
- FUOM (118669671): fucose mutarotase isoform X1 [K02431; EC 5.1.3.29]
- GNPDA1 (118659001): glucosamine-6-phosphate isomerase 1 isoform X1 [K02564; EC 3.5.99.6]
- GNPDA2 (118668230): glucosamine-6-phosphate isomerase 2 isoform X1 [K02564; EC 3.5.99.6]
- NDST1 (118657793): bifunctional heparan sulfate N-deacetylase/N-sulfotransferase 1 [K02576; EC 3.5.1.-, 2.8.2.8]
- NDST2 (118670157): bifunctional heparan sulfate N-deacetylase/N-sulfotransferase 2 isoform X1 [K02577; EC 3.5.1.-, 2.8.2.8]
- NDST4 (118652972): bifunctional heparan sulfate N-deacetylase/N-sulfotransferase 4 [K02579; EC 3.5.1.-, 2.8.2.8]
- SLC33A1 (118676040): MFS transporter, PAT family, solute carrier family 33 (acetyl-CoA transportor), member 1 [K03372; EC 2.3.1.-]
- ATP6V0B (118676845): V-type proton ATPase 21 kDa proteolipid subunit [K03661]
- ATP6AP1 (118654072): V-type proton ATPase subunit S1 [K03662]
- ST3GAL6 (118676541): type 2 lactosamine alpha-2,3-sialyltransferase isoform X1 [K03792; EC 2.4.3.6]
- NDUFS4 (118656177): NADH dehydrogenase [ubiquinone] iron-sulfur protein 4, mitochondrial isoform X1 [K03937]
- NDUFS6 (118656173): NADH dehydrogenase [ubiquinone] iron-sulfur protein 6, mitochondrial [K03939]
- NDUFV3 (118676864): NADH dehydrogenase [ubiquinone] flavoprotein 3, mitochondrial isoform X1 [K03944]
- 118653714: NADH dehydrogenase (ubiquinone) 1 alpha subcomplex subunit 1 [K03945]
- NDUFA1 (118653841): NADH dehydrogenase [ubiquinone] 1 alpha subcomplex subunit 1 [K03945]
- 118658680: NADH dehydrogenase (ubiquinone) 1 alpha subcomplex subunit 1 [K03945]
- NDUFA2 (118659276): NADH dehydrogenase [ubiquinone] 1 alpha subcomplex subunit 2 [K03946]
- COXFA4L2 (118651524): NADH dehydrogenase [ubiquinone] 1 alpha subcomplex subunit 4-like 2 [K03948]
- 118659978: NADH dehydrogenase (ubiquinone) 1 alpha subcomplex subunit 4 [K03948]
- COXFA4 (118666177): cytochrome c oxidase subunit NDUFA4 [K03948]
- NDUFA5 (118666453): NADH dehydrogenase [ubiquinone] 1 alpha subcomplex subunit 5 isoform X1 [K03949]
- NDUFA6 (118651854): NADH dehydrogenase [ubiquinone] 1 alpha subcomplex subunit 6 [K03950]
- 118674353: NADH dehydrogenase (ubiquinone) 1 alpha subcomplex subunit 6 [K03950]
- NDUFA7 (118659198): NADH dehydrogenase [ubiquinone] 1 alpha subcomplex subunit 7 [K03951]
- NDUFA8 (118667132): NADH dehydrogenase [ubiquinone] 1 alpha subcomplex subunit 8 isoform X1 [K03952]
- NDUFA9 (118650282): NADH dehydrogenase [ubiquinone] 1 alpha subcomplex subunit 9, mitochondrial isoform X1 [K03953]
- 118677633: NADH dehydrogenase (ubiquinone) 1 alpha subcomplex subunit 9 [K03953]
- NDUFA10 (118661392): NADH dehydrogenase [ubiquinone] 1 alpha subcomplex subunit 10, mitochondrial isoform X1 [K03954]
- NDUFAB1 (118656414): acyl carrier protein, mitochondrial [K03955]
- NDUFA11 (118658957): NADH dehydrogenase [ubiquinone] 1 alpha subcomplex subunit 11 [K03956]
- NDUFB1 (118659585): NADH dehydrogenase [ubiquinone] 1 beta subcomplex subunit 1 [K03957]
- NDUFB2 (118666341): NADH dehydrogenase [ubiquinone] 1 beta subcomplex subunit 2, mitochondrial [K03958]
- NDUFB3 (118661238): NADH dehydrogenase [ubiquinone] 1 beta subcomplex subunit 3 [K03959]
- NDUFB4 (118676920): NADH dehydrogenase [ubiquinone] 1 beta subcomplex subunit 4 [K03960]
- NDUFB5 (118676944): NADH dehydrogenase [ubiquinone] 1 beta subcomplex subunit 5, mitochondrial [K03961]
- NDUFB6 (118667403): NADH dehydrogenase [ubiquinone] 1 beta subcomplex subunit 6 isoform X1 [K03962]
- NDUFB7 (118652705): LOW QUALITY PROTEIN: NADH dehydrogenase [ubiquinone] 1 beta subcomplex subunit 7 [K03963]
- NDUFB8 (118669847): NADH dehydrogenase [ubiquinone] 1 beta subcomplex subunit 8, mitochondrial [K03964]
- NDUFB9 (118670981): NADH dehydrogenase [ubiquinone] 1 beta subcomplex subunit 9 isoform X1 [K03965]
- NDUFB10 (118656353): NADH dehydrogenase [ubiquinone] 1 beta subcomplex subunit 10 [K03966]
- NDUFC1 (118659095): NADH dehydrogenase [ubiquinone] 1 subunit C1, mitochondrial [K03967]
- NDUFC2 (118664595): NADH dehydrogenase [ubiquinone] 1 subunit C2 [K03968]
- GPAA1 (118653110): GPI-anchor transamidase subunit GAA1 [K05289]
- PIGK (118676273): GPI-anchor transamidase subunit K [K05290]
- PIGS (118671827): GPI-anchor transamidase subunit S [K05291]
- 118652475: GPI-anchor transamidase subunit T [K05292]
- PIGT (118662985): GPI-anchor transamidase subunit T [K05292]
- PIGU (118662557): GPI-anchor transamidase subunit U [K05293]
- 118654943: cytochrome c [K08738]
- 118666111: cytochrome c [K08738]
- 118679308: cytochrome c [K08738]
- B4GALNT3 (118651139): beta-1,4-N-acetylgalactosaminyltransferase 3 isoform X1 [K09656; EC 2.4.1.244]
- B4GALNT4 (118649013): N-acetyl-beta-glucosaminyl-glycoprotein 4-beta-N-acetylgalactosaminyltransferase 1 isoform X1 [K09657; EC 2.4.1.244]
- CHST8 (118674859): carbohydrate 4-sulfotransferase 8 [K09672; EC 2.8.2.-]
- CHST9 (118663532): carbohydrate 4-sulfotransferase 9 [K09673; EC 2.8.2.-]
- CHST10 (118655221): carbohydrate 3-sulfotransferase 10 [K09674; EC 2.8.2.-]
- B3GAT2 (118660310): galactosylgalactosylxylosylprotein 3-beta-glucuronosyltransferase 2 [K10157; EC 2.4.1.135]
- FADS1 (118649002): acyl-CoA (8-3)-desaturase [K10224; EC 1.14.19.44]
- NDUFB11 (118653795): NADH dehydrogenase [ubiquinone] 1 beta subcomplex subunit 11, mitochondrial [K11351]
- NDUFA12 (118651305): NADH dehydrogenase [ubiquinone] 1 alpha subcomplex subunit 12 [K11352]
- NDUFA13 (118658191): NADH dehydrogenase [ubiquinone] 1 alpha subcomplex subunit 13 [K11353]
- PDHX (118665144): dihydrolipoamide dehydrogenase-binding protein of pyruvate dehydrogenase complex [K13997]
- PFKFB1 (118654459): 6-phosphofructo-2-kinase/fructose-2, 6-bisphosphatase 1 isoform X1 [K19028; EC 2.7.1.105, 3.1.3.46]
- PFKFB2 (118672843): 6-phosphofructo-2-kinase/fructose-2, 6-bisphosphatase 2 isoform X1 [K19029; EC 2.7.1.105, 3.1.3.46]
- PFKFB4 (118668512): 6-phosphofructo-2-kinase/fructose-2, 6-bisphosphatase 4 isoform X1 [K19030; EC 2.7.1.105, 3.1.3.46]
- FAHD2A (118655224): fumarylacetoacetate hydrolase domain-containing protein 2A isoform X1 [K29029; EC 5.3.2.2]

The pathway described above: Metabolic pathways - Myotis myotis (greater mouse-eared bat)
KEGG pathway mmyo01100

Modules complete in this genome
- Steroid hormone biosynthesis, cholesterol => pregnenolone => progesterone (M00107)
- C21-Steroid hormone biosynthesis, progesterone => cortisol/cortisone (M00109)
- C19/C18-Steroid hormone biosynthesis, pregnenolone => androstenedione => estrone (M00110)
- Serine biosynthesis, glycerate-3P => serine (M00020)
- GABA (gamma-Aminobutyrate) shunt (M00027)
- Thyroid hormone biosynthesis, tyrosine => triiodothyronine/thyroxine (M00043)
- C10-C20 isoprenoid biosynthesis, non-plant eukaryotes (M00367)
- Urea cycle (M00029)
- Methionine degradation (M00035)
- Ubiquinone biosynthesis, eukaryotes, 4-hydroxybenzoate + polyprenyl-PP => ubiquinone (M00128)
- Pyrimidine degradation, uracil => beta-alanine, thymine => 3-aminoisobutanoate (M00046)
- De novo purine biosynthesis, PRPP + glutamine => IMP (M00048)
- Adenine ribonucleotide biosynthesis, IMP => ADP,ATP (M00049)
- Guanine ribonucleotide biosynthesis, IMP => GDP,GTP (M00050)
- Pyrimidine ribonucleotide biosynthesis, UMP => UDP/UTP,CDP/CTP (M00052)
- Inositol phosphate metabolism, PI=> PIP2 => Ins(1,4,5)P3 => Ins(1,3,4,5)P4 (M00130)
- Inositol phosphate metabolism, Ins(1,3,4,5)P4 => Ins(1,3,4)P3 => myo-inositol (M00131)
- Polyamine biosynthesis, arginine => ornithine => putrescine (M00134)
- Lysine degradation, lysine => saccharopine => acetoacetyl-CoA (M00032)
- Deoxyribonucleotide biosynthesis, ADP/GDP/CDP/UDP => dATP/dGTP/dCTP/dUTP (M00053)
- Methionine salvage pathway (M00034)
- Leucine degradation, leucine => acetoacetate + acetyl-CoA (M00036)
- beta-Oxidation, acyl-CoA synthesis (M00086)
- GABA biosynthesis, eukaryotes, putrescine => GABA (M00135)
- GPI-anchor biosynthesis, core oligosaccharide (M00065)
- Lactosylceramide biosynthesis (M00066)
- C1-unit interconversion, eukaryotes (M00141)
- NADH:ubiquinone oxidoreductase, mitochondria (M00142)
- N-glycan precursor biosynthesis (M00055)
- Glycosaminoglycan biosynthesis, linkage tetrasaccharide (M00057)
- Glycosaminoglycan biosynthesis, chondroitin sulfate backbone (M00058)
- Glycosaminoglycan biosynthesis, heparan sulfate backbone (M00059)
- Cysteine biosynthesis, homocysteine + serine => cysteine (M00338)
- Melatonin biosynthesis, animals, tryptophan => serotonin => melatonin (M00037)
- Tryptophan metabolism, tryptophan => kynurenine => 2-aminomuconate (M00038)
- Catecholamine biosynthesis, tyrosine => dopamine => noradrenaline => adrenaline (M00042)
- Tyrosine degradation, tyrosine => homogentisate (M00044)
- Histidine degradation, histidine => N-formiminoglutamate => glutamate (M00045)
- Creatine pathway (M00047)
- NADH dehydrogenase (ubiquinone) 1 beta subcomplex (M00147)
- Succinate dehydrogenase (ubiquinone) (M00148)
- Citrate cycle, first carbon oxidation, oxaloacetate => 2-oxoglutarate (M00010)
- Citrate cycle, second carbon oxidation, 2-oxoglutarate => oxaloacetate (M00011)
- Glycolysis, core module involving three-carbon compounds (M00002)
- Gluconeogenesis, oxaloacetate => fructose-6P (M00003)
- Pentose phosphate pathway (Pentose phosphate cycle) (M00004)
- PRPP biosynthesis, ribose-5P => PRPP (M00005)
- Pentose phosphate pathway, oxidative phase, glucose-6P => ribulose-5P (M00006)
- Glycolysis (Embden-Meyerhof pathway), glucose => pyruvate (M00001)
- Glutathione biosynthesis, glutamate => glutathione (M00118)
- Fatty acid elongation in endoplasmic reticulum (M00415)
- Pentose phosphate pathway, non-oxidative phase, fructose-6P => ribose-5P (M00007)
- Citrate cycle (TCA cycle, Krebs cycle) (M00009)
- Cholecalciferol biosynthesis (M00103)
- Conjugated bile acid biosynthesis, cholate => taurocholate/glycocholate (M00106)
- Glucuronate pathway (uronate pathway) (M00014)
- Proline biosynthesis, glutamate => proline (M00015)
- Coenzyme A biosynthesis, pantothenate => CoA (M00120)
- C5 isoprenoid biosynthesis, mevalonate pathway (M00095)
- Acylglycerol degradation (M00098)
- Sphingosine biosynthesis (M00099)
- Sphingosine degradation (M00100)
- Cholesterol biosynthesis, FPP => cholesterol (M00101)
- Propanoyl-CoA metabolism, propanoyl-CoA => succinyl-CoA (M00741)
- Cytochrome bc1 complex respiratory unit (M00151)
- Cytochrome bc1 complex (M00152)
- Cytochrome c oxidase (M00154)
- UDP-Glc biosynthesis, Glc => UDP-Glc (M00549)
- Betaine biosynthesis, choline => betaine (M00555)
- Glycine cleavage system (M00621)
- Galactose degradation, Leloir pathway, galactose => alpha-D-glucose-1P (M00632)
- UDP-Gal biosynthesis, Gal => UDP-Gal (M00554)
- Sulfoglycolipids biosynthesis, ceramide/1-alkyl-2-acylglycerol => sulfatide/seminolipid (M00067)
- Glycosphingolipid biosynthesis, globo-series, LacCer => Gb4Cer (M00068)
- Glycosphingolipid biosynthesis, ganglio series, LacCer => GT3 (M00069)
- Glycosphingolipid biosynthesis, lacto-series, LacCer => Lc4Cer (M00070)
- Glycosphingolipid biosynthesis, neolacto-series, LacCer => nLc4Cer (M00071)
- N-glycosylation by oligosaccharyltransferase (M00072)
- N-glycan biosynthesis, complex type (M00075)
- Dermatan sulfate degradation (M00076)
- Chondroitin sulfate degradation (M00077)
- F-type ATPase, eukaryotes (M00158)
- V-type ATPase, eukaryotes (M00160)
- Heparan sulfate degradation (M00078)
- Keratan sulfate degradation (M00079)
- Fatty acid biosynthesis, initiation (M00082)
- Fatty acid biosynthesis, elongation (M00083)
- Pyruvate oxidation, pyruvate => acetyl-CoA (M00307)
- Fatty acid elongation in mitochondria (M00085)
- beta-Oxidation (M00087)
- Triacylglycerol biosynthesis (M00089)
- Phosphatidylcholine (PC) biosynthesis, choline => PC (M00090)
- Phosphatidylcholine (PC) biosynthesis, PE => PC (M00091)
- Phosphatidylethanolamine (PE) biosynthesis, ethanolamine => PE (M00092)
- Ceramide biosynthesis (M00094)
- beta-Oxidation, peroxisome, VLCFA (M00861)
- Fatty acid biosynthesis in mitochondria, animals (M00873)
- Heme biosynthesis, animals and fungi, glycine => heme (M00868)
- Tetrahydrobiopterin biosynthesis, GTP => BH4 (M00842)
- Arginine biosynthesis, ornithine => arginine (M00844)
- Glycogen degradation, glycogen => glucose-6P (M00855)
- Glycogen biosynthesis, glucose-1P => glycogen/starch (M00854)
- Lipoic acid biosynthesis, eukaryotes, octanoyl-ACP => dihydrolipoyl-H (M00882)
- Lipoic acid biosynthesis, animals and bacteria, octanoyl-ACP => dihydrolipoyl-H => dihydrolipoyl-E2 (M00883)
- Molybdenum cofactor biosynthesis, GTP => molybdenum cofactor (M00880)
- UDP-GlcNAc biosynthesis, eukaryotes, Fru-6P => UDP-GlcNAc (M00892)
- O-glycan biosynthesis, mannose type (core M3) (M00872)
- beta-Oxidation, peroxisome, tri/dihydroxycholestanoyl-CoA => choloyl/chenodeoxycholoyl-CoA (M00862)
- Pyrimidine deoxyribonucleotide biosynthesis, UDP => dTTP (M00938)
- Proline degradation, proline => glutamate (M00970)
- Proline metabolism (M00972)
- Guanine ribonucleotide degradation, GMP => Urate (M00959)
- CMP-Neu5Ac/Neu5Gc biosynthesis, animals, UDP-GlcNAc => CMP-Neu5Ac => CMP-Neu5Gc (M00955)
- Betaine metabolism, animals, betaine => glycine (M00974)
- Adenine ribonucleotide degradation, AMP => Urate (M00958)
- NAD biosynthesis, tryptophan => quinolinate => NAD (M00912)
- GDP-L-Fuc biosynthesis, GDP-Man => GDP-L-Fuc (M01016)
- GPI-anchor remodeling (M00983)
- UDP-GlcNAc biosynthesis, GlcNAc => UDP-GlcNAc (M01003)
- GDP-Man biosynthesis, Man => GDP-Man (M01015)
- GDP-L-Fuc biosynthesis, L-Fuc => GDP-L-Fuc (M01001)
- GDP-Man biosynthesis, Fru-6P => GDP-Man (M01000)
- C19-Steroid hormone biosynthesis, pregnenolone => testosterone => dihydrotestosterone (M00976)

Related pathways
- Glycolysis / Gluconeogenesis; Citrate cycle (TCA cycle); Pentose phosphate pathway; Pentose and glucuronate interconversions; Fructose and mannose metabolism; Galactose metabolism; Ascorbate and aldarate metabolism; Fatty acid biosynthesis; Fatty acid elongation; Fatty acid degradation; Steroid biosynthesis; Primary bile acid biosynthesis; Ubiquinone and other terpenoid-quinone biosynthesis; Steroid hormone biosynthesis; Oxidative phosphorylation; Arginine biosynthesis; Purine metabolism; Caffeine metabolism; Pyrimidine metabolism; Alanine, aspartate and glutamate metabolism; Glycine, serine and threonine metabolism; Cysteine and methionine metabolism; Valine, leucine and isoleucine degradation; Valine, leucine and isoleucine biosynthesis; Lysine degradation; Arginine and proline metabolism; Histidine metabolism; Tyrosine metabolism; Phenylalanine metabolism; Tryptophan metabolism; Phenylalanine, tyrosine and tryptophan biosynthesis; beta-Alanine metabolism; Taurine and hypotaurine metabolism; Phosphonate and phosphinate metabolism; Selenocompound metabolism; D-Amino acid metabolism; Glutathione metabolism; Starch and sucrose metabolism; N-Glycan biosynthesis; Other glycan degradation; Mucin type O-glycan biosynthesis; Various types of N-glycan biosynthesis; Other types of O-glycan biosynthesis; Mannose type O-glycan biosynthesis; Amino sugar and nucleotide sugar metabolism; Neomycin, kanamycin and gentamicin biosynthesis; Glycosaminoglycan degradation; Glycosaminoglycan biosynthesis - chondroitin sulfate / dermatan sulfate; Glycosaminoglycan biosynthesis - keratan sulfate; Glycosaminoglycan biosynthesis - heparan sulfate / heparin; Glycerolipid metabolism; Inositol phosphate metabolism; Glycosylphosphatidylinositol (GPI)-anchor biosynthesis; Glycerophospholipid metabolism; Ether lipid metabolism; Arachidonic acid metabolism; Linoleic acid metabolism; alpha-Linolenic acid metabolism; Sphingolipid metabolism; Glycosphingolipid biosynthesis - lacto and neolacto series; Glycosphingolipid biosynthesis - globo and isoglobo series; Glycosphingolipid biosynthesis - ganglio series; Pyruvate metabolism; Glyoxylate and dicarboxylate metabolism; Propanoate metabolism; Butanoate metabolism; One carbon pool by folate; Thiamine metabolism; Riboflavin metabolism; Vitamin B6 metabolism; Nicotinate and nicotinamide metabolism; Pantothenate and CoA biosynthesis; Biotin metabolism; Lipoic acid metabolism; Folate biosynthesis; Retinol metabolism; Porphyrin metabolism; Terpenoid backbone biosynthesis; Nitrogen metabolism; Sulfur metabolism; Metabolism of xenobiotics by cytochrome P450; Drug metabolism - cytochrome P450; Drug metabolism - other enzymes; Biosynthesis of unsaturated fatty acids
